One subsystem of bg11-EX_photon_e:478.046-treatment_9h_43.5Context_Model (extrevaro/e-merlin), a genome-scale metabolic model of an organism or community that the file does not name: 30 reactions and 9 genes.
The model file names no subsystems; reactions are grouped by the subsystem or pathway that their identifiers have in BiGG, VMH, KEGG or MetaCyc, so a group may be only a fragment of its pathway.

reaction | equation | compartment | EC | gene rule | PMID
Stearoyl-CoA desaturase (delta-9 desaturase) | 2 H+ + O2 + Octadecanoyl-ACP (n-C18:0ACP) + 2 Reduced ferredoxin -> 2 H2O + Cis-octadec-9-enoyl-[acyl-carrier protein] (n-C18 1) + 2 Oxidized ferredoxin | cytosol | - | SGL_RS15040 | -
1-octadec-enoyl-sn-glycerol 3-phosphate O-acyltransferase (n-C18 1) | 1-octadec-9-enoyl-sn-glycerol 3-phosphate + Cis-octadec-9-enoyl-[acyl-carrier protein] (n-C18 1) -> Acyl carrier protein + 1,2-dioctadec-9-enoyl-sn-glycerol 3-phosphate | cytosol | - | SGL_RS12400 | -
CDP-diacylglycerol synthetase (n-C18 1) | H+ + 1,2-dioctadec-9-enoyl-sn-glycerol 3-phosphate + CTP C9H12N3O14P3 -> Diphosphate + CDP-1,2-dioctadec-9-enoylglycerol | cytosol | - | SGL_RS07110 | -
Phosphatidylglycerol synthase (n-C18 1) | CDP-1,2-dioctadec-9-enoylglycerol + Glycerol 3-phosphate -> H+ + CMP C9H12N3O8P + Phosphatidylglycerophosphate (dioctadec-9-enoyl, n-C18 1) | cytosol | - | SGL_RS11680 | -
Phosphatidylglycerol phosphate phosphatase (n-C18 1) | H2O + Phosphatidylglycerophosphate (dioctadec-9-enoyl, n-C18 1) -> Phosphate + Phosphatidylglycerol (dioctadec-9-enoyl, n-C18 1) | cytosol | - | - | -
Glycerol-3-phosphate acyltransferase (C18 1) | Cis-octadec-9-enoyl-[acyl-carrier protein] (n-C18 1) + Glycerol 3-phosphate -> Acyl carrier protein + 1-octadec-9-enoyl-sn-glycerol 3-phosphate | cytosol | - | SGL_RS04070 or SGL_RS09225 | -
Stearoyl-CoA desaturase (delta-12 desaturase) | 2 H+ + O2 + Cis-octadec-9-enoyl-[acyl-carrier protein] (n-C18 1) + 2 Reduced ferredoxin -> 2 H2O + Linoleoyl-ACP (n-C18 2ACP) + 2 Oxidized ferredoxin | cytosol | - | SGL_RS10130 | -
1-octadec-enoyl-sn-glycerol 3-phosphate O-acyltransferase (n-C18 2) | 1-octadec-9-12-dienoyl-sn-glycerol 3-phosphate + Linoleoyl-ACP (n-C18 2ACP) -> Acyl carrier protein + 1,2-dioctadec-9-12-dienoyl-sn-glycerol 3-phosphate | cytosol | - | SGL_RS12400 | -
CDP-diacylglycerol synthetase (n-C18 2) | H+ + 1,2-dioctadec-9-12-dienoyl-sn-glycerol 3-phosphate + CTP C9H12N3O14P3 -> Diphosphate + CDP-1,2-dioctadec-9-12-dienoylglycerol | cytosol | - | SGL_RS07110 | -
Phosphatidylglycerol synthase (n-C18 2) | CDP-1,2-dioctadec-9-12-dienoylglycerol + Glycerol 3-phosphate -> H+ + CMP C9H12N3O8P + Phosphatidylglycerophosphate (dioctadec-9-12-dienoyl, n-C18 2) | cytosol | - | SGL_RS11680 | -
Phosphatidylglycerol phosphate phosphatase (n-C18 2) | H2O + Phosphatidylglycerophosphate (dioctadec-9-12-dienoyl, n-C18 2) -> Phosphate + Phosphatidylglycerol (dioctadec-9-12-dienoyl, n-C18 2) | cytosol | - | - | -
Glycerol-3-phosphate acyltransferase (C18 2) | Linoleoyl-ACP (n-C18 2ACP) + Glycerol 3-phosphate -> Acyl carrier protein + 1-octadec-9-12-dienoyl-sn-glycerol 3-phosphate | cytosol | - | SGL_RS04070 or SGL_RS09225 | -
Stearoyl-CoA desaturase (delta-15 desaturase) | 2 H+ + O2 + Linoleoyl-ACP (n-C18 2ACP) + 2 Reduced ferredoxin -> 2 H2O + 2 Oxidized ferredoxin + A-lineloyl-ACP (n-C18 3ACP) | cytosol | - | SGL_RS10825 | -
1-octadec-enoyl-sn-glycerol 3-phosphate O-acyltransferase (n-C18 3) | 1-octadec-9-12-15-trienoyl-sn-glycerol 3-phosphate + A-lineloyl-ACP (n-C18 3ACP) -> Acyl carrier protein + 1,2-dioctadec-9-12-15-trienoyl-sn-glycerol 3-phosphate | cytosol | - | SGL_RS12400 | -
CDP-diacylglycerol synthetase (n-C18 3) | H+ + 1,2-dioctadec-9-12-15-trienoyl-sn-glycerol 3-phosphate + CTP C9H12N3O14P3 -> Diphosphate + CDP-1,2-dioctadec-9-12-15-trienoylglycerol | cytosol | - | SGL_RS07110 | -
Phosphatidylglycerol synthase (n-C18 3) | CDP-1,2-dioctadec-9-12-15-trienoylglycerol + Glycerol 3-phosphate -> H+ + CMP C9H12N3O8P + Phosphatidylglycerophosphate (dioctadec-9-12-15-trienoyl, n-C18 3) | cytosol | - | SGL_RS11680 | -
Phosphatidylglycerol phosphate phosphatase (n-C18 3) | H2O + Phosphatidylglycerophosphate (dioctadec-9-12-15-trienoyl, n-C18 3) -> Phosphate + Phosphatidylglycerol (dioctadec-9-12-15-trienoyl, n-C18 3) | cytosol | - | - | -
Glycerol-3-phosphate acyltransferase (C18 3) | A-lineloyl-ACP (n-C18 3ACP) + Glycerol 3-phosphate -> Acyl carrier protein + 1-octadec-9-12-15-trienoyl-sn-glycerol 3-phosphate | cytosol | - | SGL_RS04070 or SGL_RS09225 | -
Stearoyl-CoA desaturase (delta-6 desaturase) | 2 H+ + O2 + 2 Reduced ferredoxin + A-lineloyl-ACP (n-C18 3ACP) -> 2 H2O + OctadecatetraenoilACP + 2 Oxidized ferredoxin | cytosol | - | SGL_RS11885 | -
1-octadec-enoyl-sn-glycerol 3-phosphate O-acyltransferase (n-C18 4) | 1-octadec-6-9-12-15-tetraenoyl-sn-glycerol 3-phosphate + OctadecatetraenoilACP -> Acyl carrier protein + 1,2-dioctadec-6-9-12-15-tetraenoyl-sn-glycerol 3-phosphate | cytosol | - | SGL_RS12400 | -
CDP-diacylglycerol synthetase (n-C18 4) | H+ + 1,2-dioctadec-6-9-12-15-tetraenoyl-sn-glycerol 3-phosphate + CTP C9H12N3O14P3 -> Diphosphate + CDP-1,2-dioctadec-6-9-12-15-tetraenoylglycerol | cytosol | - | SGL_RS07110 | -
Phosphatidylglycerol synthase (n-C18 4) | CDP-1,2-dioctadec-6-9-12-15-tetraenoylglycerol + Glycerol 3-phosphate -> H+ + CMP C9H12N3O8P + Phosphatidylglycerophosphate (dioctadec-6-9-12-15-tetraenoyl, n-C18 4) | cytosol | - | SGL_RS11680 | -
Phosphatidylglycerol phosphate phosphatase (n-C18 4) | H2O + Phosphatidylglycerophosphate (dioctadec-6-9-12-15-tetraenoyl, n-C18 4) -> Phosphate + Phosphatidylglycerol (dioctadec-6-9-12-15-tetraenoyl, n-C18 4) | cytosol | - | - | -
Glycerol-3-phosphate acyltransferase (C18 3) | OctadecatetraenoilACP + Glycerol 3-phosphate -> Acyl carrier protein + 1-octadec-6-9-12-15-tetraenoyl-sn-glycerol 3-phosphate | cytosol | - | SGL_RS04070 or SGL_RS09225 | -
Stearoyl-CoA desaturase (delta-6 desaturase) | 2 H+ + O2 + Linoleoyl-ACP (n-C18 2ACP) + 2 Reduced ferredoxin -> 2 H2O + G-linolenoilACP + 2 Oxidized ferredoxin | cytosol | - | SGL_RS11885 | -
1-octadec-enoyl-sn-glycerol 3-phosphate O-acyltransferase (n-C18 3) | 1-octadec-6-9-12trienoyl-sn-glycerol 3-phosphate + G-linolenoilACP -> Acyl carrier protein + 1,2-dioctadec-6-9-12-trienoyl-sn-glycerol 3-phosphate | cytosol | - | SGL_RS12400 | -
CDP-diacylglycerol synthetase (n-C18 3) | H+ + 1,2-dioctadec-6-9-12-trienoyl-sn-glycerol 3-phosphate + CTP C9H12N3O14P3 -> Diphosphate + CDP-1,2-dioctadec-6-9-12-trienoylglycerol | cytosol | - | SGL_RS07110 | -
Phosphatidylglycerol synthase (n-C18 3) | CDP-1,2-dioctadec-6-9-12-trienoylglycerol + Glycerol 3-phosphate -> H+ + CMP C9H12N3O8P + Phosphatidylglycerophosphate (dioctadec-6-9-12-trienoyl, n-C18 3) | cytosol | - | SGL_RS11680 | -
Phosphatidylglycerol phosphate phosphatase (n-C18 3) | H2O + Phosphatidylglycerophosphate (dioctadec-6-9-12-trienoyl, n-C18 3) -> Phosphate + Phosphatidylglycerol (dioctadec-6-9-12-trienoyl, n-C18 3) | cytosol | - | - | -
Glycerol-3-phosphate acyltransferase (C18 4) | G-linolenoilACP + Glycerol 3-phosphate -> Acyl carrier protein + 1-octadec-6-9-12trienoyl-sn-glycerol 3-phosphate | cytosol | - | SGL_RS04070 or SGL_RS09225 | -

Subsystem: Fatty acid biosynthesis